AGORA2 Acinetobacter baumannii AB 2008 15 45, a genome-scale metabolic model of Acinetobacter baumannii AB 2008 15 45: subsystems with one or two reactions

Polycyclic aromatic hydrocarbon degradation
1. Salicylate hydroxylase (EC 1.14.13.1) (1H2NPTH)
   1-Hydroxy-2-naphthoate + 2 H+ + NADH + O2 => 1,2-Naphthalenediol + CO2 + H2O + NAD+  (cytosol)
   Genes: B752_RS0115000
2. salicylate,NADH:oxygen oxidoreductase (1-hydroxylating, decarboxylating) (SALCACD), EC 1.14.13.1
   H+ + NADH + O2 + Salicylic acid, o-Hydroxybenzoic acid => Catechol + CO2 + H2O + NAD+  (cytosol)
   Genes: B752_RS0115000

Carbon fixation pathways in prokaryotes
1. 3-Hydroxypropionyl-CoA hydro-lyase (3HPCOAHL)
   3-hydroxypropanoyl-CoA(4-) <=> H2O + acryloyl-CoA(4-)  (cytosol)
   Genes: B752_RS0106030 or B752_RS0101795 or B752_RS0109185 or B752_RS0107450 or B752_RS0108240 or B752_RS0117965

Aminobenzoate degradation
1. 4-Nitrophenyl phosphate phosphohydrolase (4NTPPH2), EC 3.1.3.1, 3.1.3.2, 3.1.3.41
   4-nitrophenyl phosphate(2-) + H2O => H+ + phosphate + 4-Hydroxynitrobenzene, p-Nitrophenol  (cytosol)
   Genes: B752_RS0101265

Phosphonate and phosphinate metabolism
1. 2 aminoethylphosphonate pyruvate transaminase (AEPPT), EC 2.6.1.37
   (2-Aminoethyl)phosphonate + Pyruvate => L-alanine + Phosphonoacetaldehyde  (cytosol)
   Genes: B752_RS0118000

Ascorbate and aldarate metabolism
1. L-Arabinonate hydro-lyase (ARABTH), EC 4.2.1.25
   L-Arabinonate <=> 2-Dehydro-3-deoxy-L-pentonate + H2O  (cytosol)
   Genes: B752_RS0102550

Nucleotide sugar metabolism
1. Glucose-1-Phosphate Thymidylyltransferase (G1PTT), EC 2.7.7.24
   dTTP + D-Glucose 1-phosphate + H+ => dTDP-glucose(2-) + Diphosphate  (cytosol)
2. DTDPglucose 4, 6-Dehydratase (TDPGDH), EC 4.2.1.46
   dTDP-glucose(2-) => dTDP-4-dehydro-6-deoxy-alpha-D-glucose(2-) + H2O  (cytosol)

Galactose metabolism
1. UTP-Glucose-1-Phosphate Uridylyltransferase (GALU), EC 2.7.7.9
   D-Glucose 1-phosphate + H+ + UTP <=> Diphosphate + UDPglucose  (cytosol)
   Genes: B752_RS0107640
2. UDPglucose 4-Epimerase (UDPG4E), EC 5.1.3.2
   UDPglucose <=> UDP-D-galactose(2-)  (cytosol)
   Genes: B752_RS0107625 or B752_RS0113285

tRNA Charging
1. glutamyl-tRNA reductase (GLUTRR), EC 1.2.1.70
   L-Glutamyl-tRNA(Glu) + H+ + NADPH => L-Glutamate 1-semialdehyde + NADP+ + tRNA (Glu)  (cytosol)
   Genes: B752_RS0119365
2. Glutamyl-tRNA synthetase (GLUTRS), EC 6.1.1.17
   ATP + L-glutamate + tRNA (Glu) => AMP + L-Glutamyl-tRNA(Glu) + Diphosphate  (cytosol)
   Genes: B752_RS0116975

Miscellaneous
1. Carboxylic Acid Dissociation (H2CO3D), EC 4.2.1.1
   CO2 + H2O <=> H+ + Bicarbonate  (cytosol)
   Genes: B752_RS0116875 or B752_RS0108025

Biosynthesis of siderophore group nonribosomal peptides
1. isochorismatase (ICHORT), EC 3.3.2.1
   H2O + Isochorismate => 2,3-Dihydro-2,3-dihydroxybenzoate + Pyruvate  (cytosol)
   Genes: B752_RS0116455

Transport, extracellular
1. Indole-3-pyruvate decarboxylase (INDPYRD), EC 4.1.1.43, 4.1.1.74
   H+ + Indolepyruvate <=> CO2 + indol-3-ylacetaldehyde  (cytosol)
   Genes: B752_RS0106510

Aminophosphonate metabolism
1. phosphonoacetaldehyde hydrolase (PACTH), EC 3.11.1.1
   H2O + Phosphonoacetaldehyde => Acetaldehyde + phosphate  (cytosol)
   Genes: B752_RS0117995

Oxidative phosphorylation
1. Inorganic Diphosphatase (PPA), EC 3.6.1.1
   H2O + Diphosphate => H+ + 2 phosphate  (cytosol)
   Genes: B752_RS0119700

Starch and sucrose metabolism
1. alpha,alpha-trehalose-phosphate synthase (UDP-forming) (TRE6PS), EC 2.4.1.15
   D-Glucose 6-phosphate + UDPglucose => H+ + alpha,alpha-Trehalose 6-phosphate + UDP  (cytosol)
   Genes: B752_RS0119205
2. trehalose-phosphatase (TRE6PP), EC 3.1.3.12
   H2O + alpha,alpha-Trehalose 6-phosphate => phosphate + Trehalose  (cytosol)
   Genes: B752_RS0119210